nies144 (asaldivar93/haematococcus_lacustris), a genome-scale metabolic model of an organism or community that the file does not name: subsystems with one or two reactions

G_Protein synthesis
- L-Asparagine -> protein-linked asparagine residue (N-glycosylation site) + H2O in the cytoplasm. incorporation of asn-L residue into a protein, no gene assigned.

G_ATP maintenance
- ATP + H2O -> ADP + H+ + Phosphate in the cytoplasm. Non-growth associated ATP maintenance (EC 3.6.1.15, 3.6.1.3, 3.6.1.5), no gene assigned.

G_Alanine and aspartate metabolism;Nitrogen metabolism
- L-Aspartate + ATP + L-Glutamine + H2O -> AMP + L-Asparagine + L-Glutamate + H+ + Diphosphate in the cytoplasm. asparagine synthase (glutamine-hydrolysing) (EC 6.3.5.4), encoded by GFH19730.1.
- L-Asparagine + H+ + H2O -> L-Aspartate + Ammonium in the glyoxysome. asparaginase (EC 3.5.1.1, 3.5.1.38, 3.5.5.4), no gene assigned.

G_beta-Alanine metabolism;Pyrimidine metabolism
- 5,6-dihydrouracil + H2O <-> N-Carbamoyl-beta-alanine in the cytoplasm. dihydropyrimidinase (EC 3.5.2.2), encoded by GFH30379.1.

G_Cysteine metabolism;Sulfur metabolism
- Acetyl-CoA + L-Serine -> O-Acetyl-L-serine + CoA in the chloroplast. serine O-acetyltransferase (EC 2.3.1.30), encoded by GFH23324.1 or GFH23324.1.
- Acetyl-CoA + L-Serine -> O-Acetyl-L-serine + CoA in the mitochondrion. serine O-acetyltransferase, mitochondria (EC 2.3.1.30), encoded by GFH23324.1 or GFH23324.1.

G_Glycine, serine and threonine metabolism;Lysine biosynthesis
- L-Aspartate + ATP -> 4-Phospho-L-aspartate + ADP in the chloroplast. aspartate kinase (EC 2.7.2.4), encoded by GFH09731.1.
- 4-Phospho-L-aspartate + H+ + NADPH -> L-Aspartate 4-semialdehyde + NADP+ + Phosphate in the chloroplast. aspartate-semialdehyde dehydrogenase (EC 1.2.1.11), no gene assigned.

G_Glycolysis / Gluconeogenesis;Alanine and aspartate metabolism;Glycine, serine and threonine metabolism
- Dihydrolipoamide + NAD+ <-> H+ + Lipoamide + NADH in the chloroplast. dihydrolipoamide dehydrogenase (E3), chloroplast (EC 1.8.1, 1.8.1.4), encoded by GFH26501.1.

G_Glycolysis / Gluconeogenesis;Valine, leucine and isoleucine degradation
- Dihydrolipoamide + NAD+ <-> H+ + Lipoamide + NADH in the mitochondrion. dihydrolipoamide dehydrogenase (E3), mitochondrial, encoded by GFH26501.1.

G_High-mannose type N-glycan biosynthesis
- Asn(-b1)GlcNAc(4-b1)GlcNAc(4-b1)Man[(6-a1)Man[(6-a1)Man(2-a1)Man](3-a1)Man(2-a1)Man](3-a1)Man(2-a1)Man(2-a1)Man + H2O -> Asn(-b1)GlcNAc(4-b1)GlcNAc(4-b1)Man[(6-a1)Man[(6-a1)Man(2-a1)Man](3-a1)Man](3-a1)Man(2-a1)Man(2-a1)Man + D-Mannose in the cytoplasm. mannosyl-oligosaccharide 1,2-alpha-mannosidase (asnglcnacglcnacman(man(manman)man)manmanman), no gene assigned.

G_Linoleic acid metabolism
- linoleic acid (all cis C18:2) n-6 + O2 -> (9Z,11E)-(13S)-13-Hydroperoxyoctadeca-9,11-dienoic acid in the cytoplasm. linoleate 13-lipoxygenase (EC 1.13.11.12, 1.13.11.33), no gene assigned.
- H+ + linoleic acid (all cis C18:2) n-6 + NADH + O2 -> 2 H2O + gamma-linolenic acid + NAD+ in the cytoplasm. linoleoyl-CoA delta6-desaturase, encoded by GFH14871.1.

G_Methane metabolism
- Carbon monoxide + FAD + H2O <-> CO2 + FADH2 in the cytoplasm. carbon-monoxide:acceptor oxidoreductase, no gene assigned.

G_O-Glycan biosynthesis
- 2-Oxoglutarate + O2 + L-Proline -> trans-4-Hydroxy-L-proline (protein-linked) + CO2 + Succinate in the cytoplasm. prolyl 4-hydroxylase (EC 1.14.11, 1.14.11.2), encoded by GFH28868.1 or GFH28868.1 or GFH28868.1 or GFH28868.1 or GFH28868.1.

G_One carbon pool by folate
- 5,10-Methenyltetrahydrofolate + Ammonium -> 5-Formiminotetrahydrofolate + 3 H+ in the cytoplasm. 5-Formiminotetrahydrofolate ammonia-lyase (cyclizing) (EC 4.3.1.4), no gene assigned.
- 10-Formyltetrahydrofolate + H2O + NADP+ -> CO2 + H+ + NADPH + 5,6,7,8-Tetrahydrofolate in the cytoplasm. 10-formyltetrahydrofolate:NADP+ oxidoreductase (EC 1.5.1.6), encoded by GFH17573.1 or GFH17573.1.

G_Pentose phosphate pathway
- 6-Phospho-D-gluconate + NADP+ -> CO2 + NADPH + D-Ribulose 5-phosphate in the cytoplasm. phosphogluconate dehydrogenase (EC 1.1.1.351, 1.1.1.44), encoded by GFH15709.1.
- 6-Phospho-D-gluconate + NADP+ -> CO2 + NADPH + D-Ribulose 5-phosphate in the chloroplast. 6-phosphogluconate dehydrogenase (EC 1.1.1.351, 1.1.1.44), encoded by GFH15709.1.

G_Polyamine metabolism
- 4-Aminobutanal + H2O + NADP+ -> 4-Aminobutanoate + 2 H+ + NADPH in the mitochondrion. 4-Aminobutyraldehyde:NAD+ oxidoreductase (EC 1.2.1, 1.2.1.3), encoded by GFH17573.1 or GFH17573.1.
- L-Arginine + H+ -> Agmatine + CO2 in the mitochondrion. arginine decarboxylase, mitochondrial (EC 4.1.1.19), no gene assigned.

G_Pyruvate metabolism;CO2 fixation
- CoA + 2 Oxidized ferredoxin + Pyruvate -> Acetyl-CoA + CO2 + 2 Reduced ferredoxin + H+ in the chloroplast. pyruvate synthase (EC 1.2.7.1, 1.2.7.11), no gene assigned.

G_TCA cycle;CO2 fixation
- Fumarate + H2O <-> L-Malate in the mitochondrion. fumarate hydratase (EC 4.2.1.2), encoded by GFH12658.1.

G_TCA cycle;Oxidative phosphorylation
- Ubiquinone + Succinate <-> Fumarate + Ubiquinol in the mitochondrion. succinate dehydrogenase (ubiquinone), no gene assigned.

G_TCA cycle;Pyruvate metabolism;Carbon fixation
- ATP + Oxaloacetate -> ADP + CO2 + Phosphoenolpyruvate in the mitochondrion. phosphoenolpyruvate carboxykinase, mitochondria (EC 4.1.1.49), encoded by GFH06530.1 or GFH06530.1.
- ATP + Oxaloacetate -> ADP + CO2 + Phosphoenolpyruvate in the cytoplasm. phosphoenolpyruvate carboxykinase (EC 4.1.1.49), encoded by GFH06530.1 or GFH06530.1.

G_Tryptophan metabolism
- O2 + L-Tryptophan -> L-Formylkynurenine in the cytoplasm. L-tryptophan:oxygen 2,3-oxidoreductase (decyclizing), no gene assigned.

G_Tyrosine metabolism
- 3-(4-Hydroxyphenyl)pyruvate <-> 2-Hydroxy-3-(4-hydroxyphenyl)propenoate in the cytoplasm. 3-(4-Hydroxyphenyl)pyruvate keto-enol-isomerase (EC 5.3.2.1, 5.3.2.6), no gene assigned.
- 4-Maleylacetoacetate -> 4-Fumarylacetoacetate in the cytoplasm. maleylacetoacetate isomerase (EC 5.2.1.2), no gene assigned.

G_Alanine and aspartate metabolism;Glutamate metabolism
- L-Glutamine + Pyruvate <-> 2oglutm + ala-L in the chloroplast. L-glutamine:pyruvate aminotransferase, encoded by GFH16317.1.
- H2O + 2oglutm -> Ammonium + 2-Oxoglutarate in the chloroplast. 2-oxoglutaramate amidohydrolase, no gene assigned.

G_Phenylalanine, tyrosine and tryptophan biosynthesis; Tyrosine metabolism
- H2O + O2 + L-Tyrosine -> 3-(4-Hydroxyphenyl)pyruvate + Hydrogen peroxide + Ammonium in the chloroplast. L-Tyrosine:oxygen oxidoreductase (deaminating), no gene assigned.

G_Lipoic acid metabolism
- Lipoyl-[acyl carrier protein] + Apoprotein -> acyl carrier protein + Protein N6-(lipoyl)lysine in the chloroplast. lipoyl(octanoyl) transferase (protein N6-octanoyltransferase), no gene assigned.
- Octanoyl-ACP (n-C8:0ACP) + Apoprotein -> acyl carrier protein + Protein N6-(octanoyl)lysine in the chloroplast. lipoyl(octanoyl) transferase (protein N6-lipoyltransferase), no gene assigned.

G_Terpenoid backbone biosynthesis
- trans,trans-Farnesyl diphosphate + 5 Isopentenyl diphosphate -> 5 H+ + 5 Diphosphate + all-trans-Octaprenyl diphosphate in the chloroplast. octaprenyl pyrophosphate synthase (EC 2.5.1.90), encoded by GFH09986.1.

G_Biosynthesis of Steroids
- 4alpha-Methylfecosterol -> 24-Methylenelophenol in the cytoplasm. 24-Methylenelophenol synthesis, encoded by GFH24843.1.
- NAD+ + Episterol -> H+ + NADH + 5-Dehydroepisterol in the cytoplasm. episterol oxidase, no gene assigned.